One subsystem of SRR9274966.asm1 (Gibbons-Lab/2021_microbiome_course_data), a genome-scale metabolic model of an organism or community that the file does not name: 3 reactions and 1 gene.
The model file names no subsystems; reactions are grouped by the subsystem or pathway that their identifiers have in BiGG, VMH, KEGG or MetaCyc, so a group may be only a fragment of its pathway.

reaction | equation | compartment | EC | gene rule | PMID
Adenylate kinase (d form) | DAMP + DATP <-> 2 DADP | cytosol | - | k141_26_2 | -
Adenylate kinase | CMP + CTP <-> 2 CDP | cytosol | - | k141_26_2 | -
Adenylate kinase | CTP + DCMP <-> CDP + DCDP | cytosol | - | k141_26_2 | -

Subsystem: Nucleotides